Cardiolipin Biosynthesis CL(13:0/i-16:0/a-17:0/18:2(9Z,11Z)) (SMP0272517)

Organism: Mus musculus
Category: Metabolite Pathway / Metabolic

Description
Cardiolipin (CL) is an important component of the inner mitochondrial membrane where it constitutes about 20% of the total lipid composition. It is essential for the optimal function of numerous enzymes that are involved in mitochondrial energy metabolism (Wikipedia). Cardiolipin biosynthesis occurs mainly in the mitochondria, but there also exists an alternative synthesis route for CDP-diacylglycerol that takes place in the endoplasmic reticulum. This second route may supplement this pathway. All membrane-localized enzymes are coloured dark green in the image. First, dihydroxyacetone phosphate (or glycerone phosphate) from glycolysis is used by the cytosolic enzyme glycerol-3-phosphate dehydrogenase [NAD(+)] to synthesize sn-glycerol 3-phosphate. Second, the mitochondrial outer membrane enzyme glycerol-3-phosphate acyltransferase esterifies an acyl-group to the sn-1 position of sn-glycerol 3-phosphate to form 1-acyl-sn-glycerol 3-phosphate (lysophosphatidic acid or LPA). Third, the enzyme 1-acyl-sn-glycerol-3-phosphate acyltransferase converts LPA into phosphatidic acid (PA or 1,2-diacyl-sn-glycerol 3-phosphate) by esterifying an acyl-group to the sn-2 position of the glycerol backbone. PA is then transferred to the inner mitochondrial membrane to continue cardiolipin synthesis. Fourth, magnesium-dependent phosphatidate cytidylyltransferase catalyzes the conversion of PA into CDP-diacylglycerol. Fifth, CDP-diacylglycerol--glycerol-3-phosphate 3-phosphatidyltransferase synthesizes phosphatidylglycerophosphate (PGP). Sixth, phosphatidylglycerophosphatase and protein-tyrosine phosphatase dephosphorylates PGP to form phosphatidylglycerol (PG). Last, cardiolipin synthase catalyzes the synthesis of cardiolipin by transferring a phosphatidyl group from a second CDP-diacylglycerol to PG. It requires a divalent metal cation cofactor.

Proteins
Glycerol-3-phosphate dehydrogenase [NAD(+)], cytoplasmic (Gpd1, P13707); Glycerol-3-phosphate dehydrogenase [NAD(+)], cytoplasmic (Gpd1, Q5DTS5); 1-Acyl-sn-glycerol-3-phosphate acyltransferase epsilon (Agpat5, Q9D1E8); 1-acyl-sn-glycerol-3-phosphate acyltransferase epsilon (Agpat5, Q8CGN6); Phosphatidate cytidylyltransferase 2 (Cds2, Q99L43); Phosphatidate cytidylyltransferase 2 (Cds2, Q6NSU1); CDP-diacylglycerol--glycerol-3-phosphate 3-phosphatidyltransferase, mitochondrial (Pgs1, Q8BHF7); CDP-diacylglycerol--glycerol-3-phosphate 3-phosphatidyltransferase, mitochondrial (Pgs1, Q8R4R7); Phosphatidylglycerophosphatase and protein-tyrosine phosphatase 1 (Ptpmt1, Q66GT5); Phosphatidylglycerophosphatase and protein-tyrosine phosphatase 1 (Ptpmt1, Q9D622); Glycerol-3-phosphate acyltransferase; Cardiolipin synthase

Genes in the diagram
Gpam, Crls1

Metabolites
CDP-DG(a-17:0/18:2(9Z,11Z)); Coenzyme A; Cytidine monophosphate; Cytidine triphosphate; Dihydroxyacetone phosphate; Glycerol 3-phosphate; Hydrogen Ion; Isohexadecanoyl-CoA; NAD; NADH; PG(16:0/16:0); Phosphate; Pyrophosphate; Tridecanoyl-CoA; Water

Reactions among these elements
1. Dihydroxyacetone phosphate + NADH => Glycerol 3-phosphate + NAD; enzyme: Glycerol-3-phosphate dehydrogenase [NAD(+)], cytoplasmic (Gpd1)

References
PMID 3027100, PMID 3755721, PMID 3015943, PMID 1721057, PMID 16682971, PMID 16141072